# Cardiolipin Biosynthesis CL(16:0/22:5(7Z,10Z,13Z,16Z,19Z)/18:1(11Z)/22:5(7Z,10Z,13Z,16Z,19Z)) (SMP0092883, PW093904)

Organism: Rattus norvegicus
Category: Metabolic

## Description
Cardiolipin (CL) is an important component of the inner mitochondrial membrane where it constitutes about 20% of the total lipid composition. It is essential for the optimal function of numerous enzymes that are involved in mitochondrial energy metabolism (Wikipedia). Cardiolipin biosynthesis occurs mainly in the mitochondria, but there also exists an alternative synthesis route for CDP-diacylglycerol that takes place in the endoplasmic reticulum. This second route may supplement this pathway. All membrane-localized enzymes are coloured dark green in the image. First, dihydroxyacetone phosphate (or glycerone phosphate) from glycolysis is used by the cytosolic enzyme glycerol-3-phosphate dehydrogenase [NAD(+)] to synthesize sn-glycerol 3-phosphate. Second, the mitochondrial outer membrane enzyme glycerol-3-phosphate acyltransferase esterifies an acyl-group to the sn-1 position of sn-glycerol 3-phosphate to form 1-acyl-sn-glycerol 3-phosphate (lysophosphatidic acid or LPA). Third, the enzyme 1-acyl-sn-glycerol-3-phosphate acyltransferase converts LPA into phosphatidic acid (PA or 1,2-diacyl-sn-glycerol 3-phosphate) by esterifying an acyl-group to the sn-2 position of the glycerol backbone. PA is then transferred to the inner mitochondrial membrane to continue cardiolipin synthesis. Fourth, magnesium-dependent phosphatidate cytidylyltransferase catalyzes the conversion of PA into CDP-diacylglycerol. Fifth, CDP-diacylglycerol--glycerol-3-phosphate 3-phosphatidyltransferase synthesizes phosphatidylglycerophosphate (PGP). Sixth, phosphatidylglycerophosphatase and protein-tyrosine phosphatase dephosphorylates PGP to form phosphatidylglycerol (PG). Last, cardiolipin synthase catalyzes the synthesis of cardiolipin by transferring a phosphatidyl group from a second CDP-diacylglycerol to PG. It requires a divalent metal cation cofactor.

## Reactions and transport
1. NADH + Dihydroxyacetone phosphate + Hydrogen Ion => NAD + Glycerol 3-phosphate; catalysed by Glycerol-3-phosphate dehydrogenase [NAD(+)], cytoplasmic (Gpd1l)
2. Palmityl-CoA + Glycerol 3-phosphate => Coenzyme A + LPA(16:0/0:0); catalysed by Glycerol-3-phosphate acyltransferase 2, mitochondrial (Gpat2)
3. Clupanodonoyl-CoA + LPA(16:0/0:0) => Coenzyme A + PA(16:0/22:5(7Z,10Z,13Z,16Z,19Z)); catalysed by 1-acylglycerol-3-phosphate O-acyltransferase 1
4. Transport: PA(16:0/22:5(7Z,10Z,13Z,16Z,19Z)) [Mitochondrial Outer Membrane] => PA(16:0/22:5(7Z,10Z,13Z,16Z,19Z)) [Mitochondrial Inner Membrane]
5. PA(16:0/22:5(7Z,10Z,13Z,16Z,19Z)) + Cytidine triphosphate => CDP-DG(16:0/22:5(7Z,10Z,13Z,16Z,19Z)) + Pyrophosphate; catalysed by Phosphatidate cytidylyltransferase (Cds2); EC 2.7.7.41
6. CDP-DG(16:0/22:5(7Z,10Z,13Z,16Z,19Z)) + Glycerol 3-phosphate => Cytidine monophosphate + PGP(16:0/22:5(7Z,10Z,13Z,16Z,19Z)); catalysed by CDP-diacylglycerol--glycerol-3-phosphate 3-phosphatidyltransferase (Pgs1); EC 2.7.8.5
7. Water + PGP(16:0/22:5(7Z,10Z,13Z,16Z,19Z)) => PG(16:0/22:5(7Z,10Z,13Z,16Z,19Z)) + Phosphate; catalysed by Phosphatidylglycerophosphatase and protein-tyrosine phosphatase 1 (Ptpmt1)
8. CDP-DG(18:1(11Z)/22:5(7Z,10Z,13Z,16Z,19Z)) + PG(16:0/22:5(7Z,10Z,13Z,16Z,19Z)) => Cytidine monophosphate + CL(16:0/22:5(7Z,10Z,13Z,16Z,19Z)/18:1(11Z)/22:5(7Z,10Z,13Z,16Z,19Z)); catalysed by Cardiolipin synthase (CMP-forming) (Crls1)

## Linked pathways
Glycolysis via Dihydroxyacetone phosphate

## Proteins
Phosphatidate cytidylyltransferase (Cds2, G3V8W2); Phosphatidylglycerophosphatase and protein-tyrosine phosphatase 1 (Ptpmt1, G3V7B6); CDP-diacylglycerol--glycerol-3-phosphate 3-phosphatidyltransferase (Pgs1, D4A5W8); Cardiolipin synthase (CMP-forming) (Crls1, Q5U2V5); Glycerol-3-phosphate dehydrogenase [NAD(+)] (Gpd1l, D3ZAP9); Glycerol-3-phosphate acyltransferase 2, mitochondrial (Gpat2, D3ZI76); 1-acylglycerol-3-phosphate O-acyltransferase 1

## Metabolites
CDP-DG(16:0/22:5(7Z,10Z,13Z,16Z,19Z)); CDP-DG(18:1(11Z)/22:5(7Z,10Z,13Z,16Z,19Z)); CL(16:0/22:5(7Z,10Z,13Z,16Z,19Z)/18:1(11Z)/22:5(7Z,10Z,13Z,16Z,19Z)); Clupanodonoyl-CoA; Coenzyme A; Cytidine monophosphate; Cytidine triphosphate; Dihydroxyacetone phosphate; Glycerol 3-phosphate; Hydrogen Ion; LPA(16:0/0:0); NAD; NADH; PA(16:0/22:5(7Z,10Z,13Z,16Z,19Z)); PG(16:0/22:5(7Z,10Z,13Z,16Z,19Z)); PGP(16:0/22:5(7Z,10Z,13Z,16Z,19Z)); Palmityl-CoA; Phosphate; Pyrophosphate; Water